Peptidoglycan biosynthesis in Limosilactobacillus oris F0423
Subsystem of Lactobacillus oris F0423 (Tjmoutinho/Lactobacillus), a genome-scale metabolic model of Limosilactobacillus oris F0423. It holds 7 reactions and 4 genes.
The model file names no subsystems; reactions are grouped by the subsystem or pathway that their identifiers have in BiGG, VMH, KEGG or MetaCyc, so a group may be only a fragment of its pathway.

reaction | equation | compartment | EC | gene rule | PMID
rxn02009_c: UDP-N-acetylmuramoyl-L-alanyl-D-glutamate:L-lysine gamma-ligase (ADP-forming) | ATP + L-Lysine + UDP-N-acetylmuramoyl-L-alanyl-D-glutamate <-> ADP + Phosphate + H+ + UDP-N-acetylmuramoyl-L-alanyl-D-glutamyl-L-lysine | cytosol | 6.3.2.7 | 944562_._4_._peg_._1436 | -
rxn03901_c: Undecaprenyl-diphosphate phosphohydrolase | H2O + Bactoprenyl diphosphate -> Phosphate + 2 H+ + Undecaprenylphosphate | cytosol | 3.6.1.27 | - | -
rxn03903_c: UDPMurAc(oyl-L-Ala-D-gamma-Glu-L-Lys-D-Ala-D-Ala):undecaprenyl-phosphate phospho-N-acetylmuramoyl-pentapeptide-transferase | Undecaprenylphosphate + UDPMurAc(oyl-L-Ala-D-gamma-Glu-L-Lys-D-Ala-D-Ala) <-> UMP + MurAc(oyl-L-Ala-D-gamma-Glu-L-Lys-D-Ala-D-Ala)-diphospho- undecaprenol | cytosol | 2.7.8.13 | 944562_._4_._peg_._517 | -
rxn03904_c: UDP-N-acetylmuramoyl-L-alanyl-gamma-D-glutamyl-meso-2,6-diaminopimeloyl-D-alanyl-D-alanine:undecaprenyl-phosphate phospho-N-acetylmuramoyl-pentapeptide-transferase | Undecaprenylphosphate + UDP-N-acetylmuramoyl-L-alanyl-D-glutamyl-6-carboxy-L-lysyl-D-alanyl- D-alanine <-> UMP + Undecaprenyl-diphospho-N-acetylmuramoyl-L-alanyl-D-glutamyl-meso-2-6-diaminopimeloyl-D-alanyl-D-alanine | cytosol | 2.7.8.13 | 944562_._4_._peg_._517 | -
rxn03408_c: UDP-N-acetyl-D-glucosamine:undecaprenyl-diphospho-N-acetylmuramoyl-L-alanyl-gamma-D-glutamyl-meso-2,6-diaminopimeloyl-D-alanyl-D-alanine 4-beta-N-acetylglucosaminlytransferase | UDP-N-acetylglucosamine + Undecaprenyl-diphospho-N-acetylmuramoyl-L-alanyl-D-glutamyl-meso-2-6-diaminopimeloyl-D-alanyl-D-alanine <-> UDP + Undecaprenyl-diphospho-N-acetylmuramoyl--N-acetylglucosamine-L-ala-D-glu-meso-2-6-diaminopimeloyl-D-ala-D-ala | cytosol | 2.4.1.227 | 944562_._4_._peg_._520 | -
rxn03933_c: UDP-N-acetyl-D-glucosamine:N-acetyl-alpha-D-muramyl(oyl-L-Ala-gamma-D-Glu-L-Lys-D-Ala-D-Ala)-diphosphoundecaprenol 4-beta-N-acetylglucosaminlytransferase | UDP-N-acetylglucosamine + MurAc(oyl-L-Ala-D-gamma-Glu-L-Lys-D-Ala-D-Ala)-diphospho- undecaprenol <-> UDP + Undecaprenyl-diphospho-N-acetylmuramoyl-(N-acetylglucosamine)-L-alanyl-gamma-D-glutamyl-L-lysyl-D-alanyl-D-alanine | cytosol | 2.4.1.227 | 944562_._4_._peg_._520 | -
rxn03407_c: Undecaprenyl-diphospho-N-acetylmuramoyl-(N-acetylglucosamine)-L-alanyl-gamma-D-glutamyl-L-lysyl-D-alanyl-D-alanine:ammonia ligase (ADP-forming) | ATP + NH3 + Undecaprenyl-diphospho-N-acetylmuramoyl-(N-acetylglucosamine)-L-alanyl-gamma-D-glutamyl-L-lysyl-D-alanyl-D-alanine -> ADP + Phosphate + H+ + Undecaprenyl-diphospho-N-acetylmuramoyl-(N-acetylglucosamine)-L-alanyl-D-isoglutaminyl-L-lysyl-D-alanyl-D-alanine | cytosol | 6.3.5.- | 944562_._4_._peg_._1429 | -

Genes: 944562_._4_._peg_._520, 944562_._4_._peg_._517, 944562_._4_._peg_._1436, 944562_._4_._peg_._1429